# Cardiolipin Biosynthesis CL(18:0/18:4(6Z,9Z,12Z,15Z)/18:2(9Z,12Z)/20:3(11Z,14Z,17Z)) (SMP0650778)

Organism: Rattus norvegicus
Category: Metabolite Pathway / Metabolic
Propagated by homology from SMP02

## Summary
Cardiolipin (CL) is an important component of the inner mitochondrial membrane where it constitutes about 20% of the total lipid composition. It is essential for the optimal function of numerous enzymes that are involved in mitochondrial energy metabolism (Wikipedia). Cardiolipin biosynthesis occurs mainly in the mitochondria, but there also exists an alternative synthesis route for CDP-diacylglycerol that takes place in the endoplasmic reticulum. This second route may supplement this pathway. All membrane-localized enzymes are coloured dark green in the image. First, dihydroxyacetone phosphate (or glycerone phosphate) from glycolysis is used by the cytosolic enzyme glycerol-3-phosphate dehydrogenase [NAD(+)] to synthesize sn-glycerol 3-phosphate. Second, the mitochondrial outer membrane enzyme glycerol-3-phosphate acyltransferase esterifies an acyl-group to the sn-1 position of sn-glycerol 3-phosphate to form 1-acyl-sn-glycerol 3-phosphate (lysophosphatidic acid or LPA). Third, the enzyme 1-acyl-sn-glycerol-3-phosphate acyltransferase converts LPA into phosphatidic acid (PA or 1,2-diacyl-sn-glycerol 3-phosphate) by esterifying an acyl-group to the sn-2 position of the glycerol backbone. PA is then transferred to the inner mitochondrial membrane to continue cardiolipin synthesis. Fourth, magnesium-dependent phosphatidate cytidylyltransferase catalyzes the conversion of PA into CDP-diacylglycerol. Fifth, CDP-diacylglycerol--glycerol-3-phosphate 3-phosphatidyltransferase synthesizes phosphatidylglycerophosphate (PGP). Sixth, phosphatidylglycerophosphatase and protein-tyrosine phosphatase dephosphorylates PGP to form phosphatidylglycerol (PG). Last, cardiolipin synthase catalyzes the synthesis of cardiolipin by transferring a phosphatidyl group from a second CDP-diacylglycerol to PG. It requires a divalent metal cation cofactor.

## References
PMID 15057822, PMID 22673903, PMID 15489334, PMID 15632090